Pentose phosphate pathway in Escherichia coli LF82
Subsystem of AGORA2 Escherichia coli LF82, a genome-scale metabolic model of Escherichia coli LF82, version 2.01. It holds 31 reactions and 49 genes.

1. 5-dehydro-D-gluconate reductase, EC 1.1.1.69
   5-Dehydro-D-gluconate + H+ + NADPH <=> D-gluconate + NADP+  (cytosol)
   Genes: LF82_RS22900 or WP_000998695.1

2. Gluconate dehydratase, EC 4.2.1.39
   D-gluconate => 2-Dehydro-3-deoxy-D-gluconate + H2O  (cytosol)
   Genes: WP_001273939.1

3. gluconokinase, EC 2.7.1.12
   ATP + D-gluconate => 6-Phospho-D-gluconate + ADP + H+  (cytosol)
   Genes: (LF82_RS17995 or LF82_RS22910 or WP_000108320.1) or (WP_000108320.1 or LF82_RS17995 or LF82_RS22910)

4. 6-phosphogluconate dehydratase, EC 4.2.1.12
   6-Phospho-D-gluconate => 2-Dehydro-3-deoxy-D-gluconate 6-phosphate + H2O  (cytosol)
   Genes: 591946.4.1847_2.peg

5. 2-dehydro-3-deoxy-phosphogluconate aldolase, EC 4.1.2.14
   2-Dehydro-3-deoxy-D-gluconate 6-phosphate => Glyceraldehyde 3-phosphate + Pyruvate  (cytosol)

6. 2-Deoxy-D-ribose-5-phosphate acetaldehyde-lyase, EC 4.1.2.4
   2-deoxy-D-ribose 5-phosphate(2-) <=> Acetaldehyde + Glyceraldehyde 3-phosphate  (cytosol)
   Genes: LF82_RS23415

7. Transaldolase, EC 2.2.1.2
   Glyceraldehyde 3-phosphate + Sedoheptulose 7-phosphate <=> D-Erythrose 4-phosphate + D-Fructose 6-phosphate  (cytosol)
   Genes: 591946.4.2469_41.peg or 591946.4.7_41.peg

8. Sedoheptulose 1,7-bisphosphate D-glyceraldehyde-3-phosphate-lyase, EC 4.1.2.13
   Sedoheptulose 1,7-bisphosphate <=> Dihydroxyacetone phosphate + D-Erythrose 4-phosphate  (cytosol)
   Genes: LF82_RS15165 or LF82_RS11045 or WP_000440772.1

9. Transketolase, EC 2.2.1.1
   D-Erythrose 4-phosphate + D-xylulose 5-phosphate(2-) <=> D-Fructose 6-phosphate + Glyceraldehyde 3-phosphate  (cytosol)
   Genes: 591946.4.2470_42.peg or 591946.4.2954_42.peg or 591946.4.3902_42.peg

10. D-xylulose-5-phosphate:thiamin diphosphate glycolaldehydetransferase
   H+ + Thiamine diphosphate + D-xylulose 5-phosphate(2-) <=> alpha,beta-Dihydroxyethyl-ThDP + Glyceraldehyde 3-phosphate  (cytosol)
   Genes: WP_000006816.1

11. Transketolase, EC 2.2.1.1
   alpha-D-Ribose 5-phosphate + D-xylulose 5-phosphate(2-) <=> Glyceraldehyde 3-phosphate + Sedoheptulose 7-phosphate  (cytosol)
   Genes: 591946.4.2470_42.peg or 591946.4.2954_42.peg or 591946.4.3902_42.peg

12. ATPSedoheptulose 7-phosphate 1-phosphotransferase, EC 2.7.1.11
   ATP + Sedoheptulose 7-phosphate => ADP + H+ + Sedoheptulose 1,7-bisphosphate  (cytosol)
   Genes: WP_000251757.1 or LF82_RS20650

13. Phosphogluconate Dehydrogenase, EC 1.1.1.351, 1.1.1.44
   6-Phospho-D-gluconate + NADP+ => CO2 + NADPH + D-ribulose 5-phosphate(2-)  (cytosol)
   Genes: 591946.4.2066_18.peg

14. Ribulose 5-Phosphate 3-Epimerase, EC 5.1.3.1
   D-ribulose 5-phosphate(2-) <=> D-xylulose 5-phosphate(2-)  (cytosol)
   Genes: LF82_RS10465 or WP_001062778.1 or LF82_RS17700 or WP_000816280.1

15. Ribose-5-Phosphate Isomerase, EC 5.3.1.6
   alpha-D-Ribose 5-phosphate <=> D-ribulose 5-phosphate(2-)  (cytosol)
   Genes: 591946.4.2014_40.peg or 591946.4.4206_40.peg

16. Deoxyribokinase, EC 2.7.1.15
   ATP + 2-deoxy-D-ribose => 2-deoxy-D-ribose 5-phosphate(2-) + ADP + H+  (cytosol)
   Genes: LF82_RS19700 or WP_001361088.1 or WP_000196715.1

17. 2-Deoxy-D-Ribose 1-Phosphate 1, 5-Phosphomutase Ec:5.4.2.7
   2-Deoxy-D-ribose 1-phosphate <=> 2-deoxy-D-ribose 5-phosphate(2-)  (cytosol)
   Genes: (WP_000816461.1 or LF82_RS23425 or WP_000090647.1) or LF82_RS22275

18. glucose 6-phosphate dehydrogenase
   D-Glucose 6-phosphate + NADP+ => 6-phospho-D-glucono-1,5-lactone + H+ + NADPH  (cytosol)
   Genes: LF82_RS09645 or WP_000301727.1

19. 6-Phosphogluconolactonase, EC 3.1.1.31
   6-phospho-D-glucono-1,5-lactone + H2O => 6-Phospho-D-gluconate + H+  (cytosol)
   Genes: 591946.4.700_32.peg

20. Glucose dehydrogenase (ubiquinone-8 as acceptor), periplasmatic
   D-glucose [periplasm] + H2O [periplasm] + Ubiquinone-8 [cytosol] => D-gluconate [periplasm] + H+ [periplasm] + Ubiquinol-8 [cytosol]

21. beta-D-Glucose:quinone 1-oxoreductase (menaquinone)
   beta D-glucose + Menaquinone 8 <=> Gluconolactone + Menaquinol 8  (cytosol)
   Genes: 591946.4.129_17.peg

22. beta-D-Glucose:quinone 1-oxoreductase (ubiquinone), irreversible
   beta D-glucose + Ubiquinone-8 => Gluconolactone + Ubiquinol-8  (cytosol)
   Genes: 591946.4.129_17.peg

23. ATP:Sedoheptulose 1-Phosphotransferase, EC 2.7.1.3
   Sedoheptulose + ATP <=> Sedoheptulose 1-phosphate + ADP + H+  (cytosol)
   Genes: LF82_RS20985

24. L-idonate 5-dehydrogenase, EC 1.1.1.264
   5-Dehydro-D-gluconate + H+ + NADH <=> L-Idonate + NAD+  (cytosol)
   Genes: (WP_001197422.1 or LF82_RS22905) or (WP_001197422.1 or LF82_RS22905)

25. L-indonate 5-dehydrogenase (NADP), EC 1.1.1.264
   5-Dehydro-D-gluconate + H+ + NADPH => L-Idonate + NADP+  (cytosol)
   Genes: (LF82_RS22905 or WP_001197422.1) or (LF82_RS22905 or WP_001197422.1)

26. Phosphopentomutase, EC 5.4.2.-, 5.4.2.2, 5.4.2.7
   alpha-D-Ribose 1-phosphate <=> alpha-D-Ribose 5-phosphate  (cytosol)
   Genes: (WP_000816461.1 or LF82_RS23425 or WP_000090647.1) or (LF82_RS07010 or WP_000775770.1) or LF82_RS22275

27. Phosphoribosylpyrophosphate Synthetase, EC 2.7.6.1
   ATP + alpha-D-Ribose 5-phosphate <=> AMP + H+ + 5-Phospho-alpha-D-ribose 1-diphosphate  (cytosol)
   Genes: WP_001298109.1 or LF82_RS06405

28. Ribokinase, EC 2.7.1.15
   ATP + D-ribose => ADP + H+ + alpha-D-Ribose 5-phosphate  (cytosol)
   Genes: LF82_RS19700 or WP_001361088.1 or WP_000196715.1

29. D-Ribulokinase, EC 2.7.1.47
   ATP + D-ribulose => ADP + H+ + D-ribulose 5-phosphate(2-)  (cytosol)
   Genes: (LF82_RS00325 or WP_000951864.1) or (WP_001195613.1 or LF82_RS11080)

30. L-ribulokinase (L-ribulose), EC 2.7.1.16
   ATP + L-Ribulose => ADP + H+ + L-Ribulose 5-phosphate  (cytosol)
   Genes: WP_000951864.1 or LF82_RS00325

31. Xylulokinase, EC 2.7.1.17
   ATP + D-xylulose => ADP + H+ + D-xylulose 5-phosphate(2-)  (cytosol)
   Genes: LF82_RS18730

Genes: LF82_RS22900, WP_000998695.1, LF82_RS19700, WP_001361088.1, WP_000196715.1, LF82_RS23415, 591946.4.1847_2.peg, LF82_RS15165, LF82_RS11045, WP_000440772.1, LF82_RS09645, WP_000301727.1, WP_001273939.1, 591946.4.2066_18.peg, LF82_RS17995, LF82_RS22910, WP_000108320.1, 591946.4.129_17.peg, LF82_RS20985, WP_001197422.1, LF82_RS22905, WP_000251757.1, LF82_RS20650, 591946.4.700_32.peg, WP_000816461.1, LF82_RS23425, WP_000090647.1, LF82_RS07010, WP_000775770.1, LF82_RS22275, WP_001298109.1, LF82_RS06405, LF82_RS00325, WP_000951864.1, WP_001195613.1, LF82_RS11080, LF82_RS10465, WP_001062778.1, LF82_RS17700, WP_000816280.1, 591946.4.2014_40.peg, 591946.4.4206_40.peg, 591946.4.2469_41.peg, 591946.4.7_41.peg, WP_000006816.1, 591946.4.2470_42.peg, 591946.4.2954_42.peg, 591946.4.3902_42.peg, LF82_RS18730